# Microbial metabolism in diverse environments - Bremerella volcania (part 2 of 2)
KEGG pathway bvo01120
Organism: Bremerella volcania (Prokaryotes > Bacteria > Planctomycetota > Bremerella)
Derived from the reference map by orthology, which does not show that the pathway is active here.

[Further reactions]
  Phosphonoacetaldehyde <=> Acetaldehyde. Phosphonoacetaldehyde + H2O <=> Acetaldehyde + Orthophosphate (R00747, EC 3.11.1.1). Catalysed by phosphonoacetaldehyde hydrolase: phnX_1 (Pan97_26590), phnX_2 (Pan97_29700).
  Pyruvate <=> Acetyl-CoA. Pyruvate + CoA + NAD+ <=> Acetyl-CoA + CO2 + NADH + H+ (R00209, EC 1.2.1.104). Catalysed by pyruvate dehydrogenase E1 component subunit alpha: acoA (Pan97_15990); pyruvate dehydrogenase E1 component subunit beta: pdhB (Pan97_15980); pyruvate dehydrogenase E1 component: aceE (Pan97_30420); dihydrolipoyl dehydrogenase: lpdA (Pan97_30430); pyruvate dehydrogenase E2 component (dihydrolipoyllysine-residue acetyltransferase): pdhC_1 (Pan97_15970), pdhC_2 (Pan97_30410).
  Pyruvate + Succinate semialdehyde <=> 2,4-Dihydroxyhept-2-enedioate. Succinate semialdehyde + Pyruvate <=> 2,4-Dihydroxyhept-2-enedioate (R01647, EC 4.1.2.52). Catalysed by 4-hydroxy-2-oxoheptanedioate aldolase: garL (Pan97_17310).
  L-Glutamate <=> L-Glutamine. 2 L-Glutamate + NADP+ <=> L-Glutamine + 2-Oxoglutarate + NADPH + H+ (R00114, EC 1.4.1.13). Catalysed by glutamate synthase (NADPH) large chain: gltB_2; glutamate synthase (NADPH) small chain: gltB_1.
  L-Glutamate <=> 2-Oxoglutarate. L-Glutamate + NAD+ + H2O <=> 2-Oxoglutarate + Ammonia + NADH + H+ (R00243, EC 1.4.1.3). Catalysed by glutamate dehydrogenase (NAD(P)+): gdhA_1.
  2-Oxoglutarate <=> Succinyl-CoA. 2-Oxoglutarate + CoA + NAD+ <=> Succinyl-CoA + CO2 + NADH + H+ (R08549, EC 1.2.1.105). Catalysed by 2-oxoglutarate dehydrogenase E1 component: sucA (Pan97_27730); dihydrolipoyl dehydrogenase: lpdA; 2-oxoglutarate dehydrogenase E2 component (dihydrolipoamide succinyltransferase): sucB (Pan97_27720).
  L-Glutamate <=> 4-Aminobutanoate. L-Glutamate <=> 4-Aminobutanoate + CO2 (R00261, EC 4.1.1.15). Catalysed by glutamate decarboxylase: gadB_1 (Pan97_15740), gadB_2 (Pan97_26300).
  L-Glutamate <=> L-Glutamyl-tRNA(Glu). tRNA(Glu) + L-Glutamate + ATP <=> L-Glutamyl-tRNA(Glu) + Diphosphate + AMP (R05578, EC 6.1.1.17). Catalysed by glutamyl-tRNA synthetase: gltX (Pan97_13070).
  L-Glutamyl-tRNA(Glu) <=> (S)-4-Amino-5-oxopentanoate. L-Glutamyl-tRNA(Glu) + NADPH + H+ <=> (S)-4-Amino-5-oxopentanoate + tRNA(Glu) + NADP+ (R04109, EC 1.2.1.70). Catalysed by glutamyl-tRNA reductase: hemA (Pan97_42180).
  (S)-4-Amino-5-oxopentanoate <=> 5-Aminolevulinate. 5-Aminolevulinate <=> (S)-4-Amino-5-oxopentanoate (R02272, EC 5.4.3.8). Catalysed by glutamate-1-semialdehyde 2,1-aminomutase: hemL_1 (Pan97_30820), hemL_2 (Pan97_33990).
  5-Aminolevulinate <=> Porphobilinogen. 2 5-Aminolevulinate <=> Porphobilinogen + 2 H2O (R00036, EC 4.2.1.24). Catalysed by porphobilinogen synthase: hemB (Pan97_05530).
  Porphobilinogen <=> Hydroxymethylbilane. 4 Porphobilinogen + H2O <=> Hydroxymethylbilane + 4 Ammonia (R00084, EC 2.5.1.61). Catalysed by hydroxymethylbilane synthase: hemC (Pan97_46140).
  Hydroxymethylbilane <=> Uroporphyrinogen III. Hydroxymethylbilane <=> Uroporphyrinogen III + H2O (R03165, EC 4.2.1.75). Catalysed by uroporphyrinogen III methyltransferase / synthase: nasF (Pan97_18500).
  Uroporphyrinogen III <=> Precorrin 2. 2 S-Adenosyl-L-methionine + Uroporphyrinogen III <=> 2 S-Adenosyl-L-homocysteine + Precorrin 2 (R03194, EC 2.1.1.107). Catalysed by uroporphyrinogen III methyltransferase / synthase: nasF.
  Isocitrate <=> 2-Oxoglutarate. Isocitrate + NAD+ <=> 2-Oxoglutarate + CO2 + NADH + H+ (R00709, EC 1.1.1.41). Catalysed by isocitrate dehydrogenase (NAD+): icd_1 (Pan97_08720), icd_2 (Pan97_23290).
  3-Phospho-D-glycerate <=> 3-Phosphonooxypyruvate. 3-Phospho-D-glycerate + NAD+ <=> 3-Phosphonooxypyruvate + NADH + H+ (R01513, EC 1.1.1.95). Catalysed by D-3-phosphoglycerate dehydrogenase / 2-oxoglutarate reductase: serA_1 (Pan97_10790), hprA (Pan97_52310).
  D-Fructose 6-phosphate <=> D-Fructose 1,6-bisphosphate. Diphosphate + D-Fructose 6-phosphate <=> Orthophosphate + D-Fructose 1,6-bisphosphate (R00764, EC 2.7.1.90). Catalysed by ATP-dependent phosphofructokinase / diphosphate-dependent phosphofructokinase: pfkA_1, pfkA_2.
  D-Ribose 5-phosphate <=> 5-Phospho-alpha-D-ribose 1-diphosphate. ATP + D-Ribose 5-phosphate <=> AMP + 5-Phospho-alpha-D-ribose 1-diphosphate (R01049, EC 2.7.6.1). Catalysed by ribose-phosphate pyrophosphokinase: prs (Pan97_44580).
  L-Serine <=> O-Acetyl-L-serine. L-Serine + Acetyl-CoA <=> O-Acetyl-L-serine + CoA (R00586, EC 2.3.1.30). Catalysed by serine O-acetyltransferase: cysE (Pan97_15300).
  Hydrogen sulfide + O-Acetyl-L-serine <=> Acetate + L-Cysteine. O-Acetyl-L-serine + Hydrogen sulfide <=> L-Cysteine + Acetate (R00897, EC 2.5.1.47). Catalysed by cysteine synthase: cysK1 (Pan97_02510), cysK (Pan97_26470).
  L-Serine <=> 5,10-Methylenetetrahydromethanopterin. L-Serine + 5,6,7,8-Tetrahydromethanopterin <=> 5,10-Methylenetetrahydromethanopterin + Glycine + H2O (R09099, EC 2.1.2.1). Catalysed by glycine hydroxymethyltransferase: glyA.
  5,10-Methylenetetrahydromethanopterin <=> 5,10-Methenyltetrahydromethanopterin. 5,10-Methylenetetrahydromethanopterin + NADP+ <=> 5,10-Methenyltetrahydromethanopterin + NADPH (R08059, EC 1.5.1.-). Catalysed by methylenetetrahydrofolate/methylenetetrahydromethanopterin dehydrogenase (NADP+): mtdA.
  2-Phospho-D-glycerate <=> 3-Phospho-D-glycerate (R01518, EC 5.4.2.11, 5.4.2.12). Catalysed by 2,3-bisphosphoglycerate-dependent phosphoglycerate mutase: gpmA (Pan97_15800); 2,3-bisphosphoglycerate-independent phosphoglycerate mutase: Pan97_12000, Pan97_30510.
  alpha-D-Glucose 6-phosphate <=> beta-D-Fructose 6-phosphate (R02740, EC 5.3.1.9). Catalysed by glucose-6-phosphate isomerase: pgi_2.
  4-Hydroxybenzoate <=> Phenol. 4-Hydroxybenzoate <=> Phenol + CO2 (R01238, EC 4.1.1.61). Catalysed by flavin prenyltransferase: Pan97_13970.
  3,4-Dihydroxybenzoate <=> 3-Carboxy-cis,cis-muconate. 3,4-Dihydroxybenzoate + Oxygen <=> 3-Carboxy-cis,cis-muconate (R01631, EC 1.13.11.3). Catalysed by protocatechuate 3,4-dioxygenase, beta subunit: pcaH (Pan97_53670).
  Formate <=> CO2. Formate + NAD+ <=> H+ + CO2 + NADH (R00519, EC 1.17.1.9). Catalysed by formate dehydrogenase iron-sulfur subunit: dmsB (Pan97_32750).
  Formylmethanofuran <=> Formate. Formylmethanofuran + H2O <=> Formate + Methanofuran (R08060, EC 1.2.7.12). Catalysed by formylmethanofuran dehydrogenase subunit A: fhcA; formylmethanofuran dehydrogenase subunit B: fhcB; formylmethanofuran dehydrogenase subunit C: fhcC.
  Formaldehyde <=> 5,10-Methylenetetrahydromethanopterin. 5,6,7,8-Tetrahydromethanopterin + Formaldehyde <=> 5,10-Methylenetetrahydromethanopterin + H2O (R08058, EC 4.2.1.147). Catalysed by 5,6,7,8-tetrahydromethanopterin hydro-lyase: fae (Pan97_44420).
  Coenzyme F420 <=> Reduced coenzyme F420. Coenzyme F420 + Hydrogen <=> Reduced coenzyme F420 (R03025, EC 1.12.98.1). Catalysed by coenzyme F420 hydrogenase subunit beta: Pan97_07220.
  L-Aspartate 4-semialdehyde <=> (2S,4S)-4-Hydroxy-2,3,4,5-tetrahydrodipicolinate. L-Aspartate 4-semialdehyde + Pyruvate <=> (2S,4S)-4-Hydroxy-2,3,4,5-tetrahydrodipicolinate + H2O (R10147, EC 4.3.3.7). Catalysed by 4-hydroxy-tetrahydrodipicolinate synthase: dapA_2 (Pan97_26070).
  Ectoine <=> 5-Hydroxyectoine. Ectoine + 2-Oxoglutarate + Oxygen <=> 5-Hydroxyectoine + Succinate + CO2 (R08050, EC 1.14.11.55). Catalysed by ectoine hydroxylase: Pan97_41970.
  3-Hydroxypimeloyl-CoA <=> 3-Oxopimeloyl-CoA. 3-Hydroxypimeloyl-CoA + NAD+ <=> 3-Oxopimeloyl-CoA + NADH + H+ (R05305, EC 1.1.1.35). Catalysed by 3-hydroxyacyl-CoA dehydrogenase / enoyl-CoA hydratase / 3-hydroxybutyryl-CoA epimerase / enoyl-CoA isomerase: fadB.
  3-Oxopimeloyl-CoA <=> Glutaryl-CoA. 3-Oxopimeloyl-CoA + CoA <=> Glutaryl-CoA + Acetyl-CoA (R05586, EC 2.3.1.16). Catalysed by acetyl-CoA acyltransferase: fadA.
  Xanthine <=> Urate. Xanthine + NAD+ + H2O <=> Urate + NADH + H+ (R02103, EC 1.17.1.4). Catalysed by xanthine dehydrogenase FAD-binding subunit: cutM (Pan97_36900).
  Ammonia <=> L-Glutamine. ATP + L-Glutamate + Ammonia <=> ADP + Orthophosphate + L-Glutamine (R00253, EC 6.3.1.2). Catalysed by glutamine synthetase: glnA_1 (Pan97_05700), glnA_2 (Pan97_23960), glnA_3 (Pan97_44650).
  3'-Phosphoadenylyl sulfate <=> Adenylyl sulfate. 3'-Phosphoadenylyl sulfate + H2O <=> Adenylyl sulfate + Orthophosphate (R00508, EC 3.1.3.7). Catalysed by bifunctional oligoribonuclease and PAP phosphatase NrnA: Pan97_18010.
  O-Succinyl-L-homoserine + Hydrogen sulfide <=> L-Homocysteine + Succinate (R01288, EC 2.5.1.48). Catalysed by cystathionine gamma-synthase: mccB_2 (Pan97_32860).
  Hydrogen sulfide <=> Polysulfide. n Hydrogen sulfide + n Quinone <=> Polysulfide + n Hydroquinone (R10152, EC 1.8.5.4). Catalysed by sulfide:quinone oxidoreductase: fccB (Pan97_38240).
  Thiosulfate <=> Sulfite. Thiosulfate + Cyanide ion <=> Sulfite + Thiocyanate (R01931, EC 2.8.1.1). Catalysed by thiosulfate sulfurtransferase: Pan97_43330.
  UDP-glucose <=> UDP-glucuronate. UDP-glucose + H2O + 2 NAD+ <=> UDP-glucuronate + 2 NADH + 2 H+ (R00286, EC 1.1.1.22). Catalysed by UDPglucose 6-dehydrogenase: tuaD (Pan97_12960).
  (R)-Lactate <=> Pyruvate. (R)-Lactate + NAD+ <=> Pyruvate + NADH + H+ (R00704, EC 1.1.1.28). Catalysed by D-lactate dehydrogenase: ldhA_2 (Pan97_47650).
  Ethanol <=> Acetaldehyde. Ethanol + NADP+ <=> Acetaldehyde + NADPH + H+ (R00746, EC 1.1.1.2). Catalysed by alcohol dehydrogenase (NADP+): yahK (Pan97_17580).
  Ethanol <=> Acetaldehyde. Ethanol + NAD+ <=> Acetaldehyde + NADH + H+ (R00754, EC 1.1.1.1). Catalysed by alcohol dehydrogenase, propanol-preferring: adh_1 (Pan97_16340), adh_2 (Pan97_28420).
  D-Fructose 1-phosphate <=> Glycerone phosphate. D-Fructose 1-phosphate <=> Glycerone phosphate + D-Glyceraldehyde (R02568, EC 4.1.2.13). Catalysed by fructose-bisphosphate aldolase, class I: fda_1; fructose-bisphosphate aldolase, class II: fda_2; fructose-bisphosphate aldolase / 6-deoxy-5-ketofructose 1-phosphate synthase: fbaB.
  D-Glucose 1-phosphate <=> alpha-D-Glucose. D-Glucose 1-phosphate + H2O <=> alpha-D-Glucose + Orthophosphate (R00947, EC 3.1.3.10). Catalysed by glucose-1-phosphatase: yihX (Pan97_15030).
  alpha-D-Glucose <=> beta-D-Glucose (R01602, EC 5.1.3.3). Catalysed by aldose 1-epimerase: mro (Pan97_05230), galM (Pan97_34940).
  beta-D-Glucose <=> D-Glucono-1,5-lactone. beta-D-Glucose + NAD+ <=> D-Glucono-1,5-lactone + NADH + H+ (R01520, EC 1.1.1.47). Catalysed by glucose 1-dehydrogenase: ycdF_1 (Pan97_00270).
  D-Glucono-1,5-lactone <=> D-Gluconic acid. D-Glucono-1,5-lactone + H2O <=> D-Gluconic acid (R01519, EC 3.1.1.17). Catalysed by gluconolactonase: gnl_1 (Pan97_07510), gnl_4 (Pan97_35990), gnl_5 (Pan97_42810).
  beta-D-Glucose <=> D-Glucono-1,5-lactone. beta-D-Glucose + NADP+ <=> D-Glucono-1,5-lactone + NADPH + H+ (R01521, EC 1.1.1.47). Catalysed by glucose 1-dehydrogenase: ycdF_1.
  beta-D-Glucose <=> beta-D-Glucose 6-phosphate. ATP + beta-D-Glucose <=> ADP + beta-D-Glucose 6-phosphate (R01600, EC 2.7.1.2). Catalysed by glucokinase: gmuE (Pan97_10210), glcK (Pan97_49740).
  alpha-D-Glucose <=> alpha-D-Glucose 6-phosphate. ATP + alpha-D-Glucose <=> ADP + alpha-D-Glucose 6-phosphate (R01786, EC 2.7.1.2). Catalysed by glucokinase: gmuE, glcK.
  D-Glucose 1-phosphate <=> alpha-D-Glucose 6-phosphate (R00959, EC 5.4.2.2). Catalysed by phosphoglucomutase: pgcA (Pan97_40480).
  Butanoyl-CoA <=> Crotonoyl-CoA. Butanoyl-CoA + FAD <=> FADH2 + Crotonoyl-CoA (R01175, EC 1.3.8.1). Catalysed by butyryl-CoA dehydrogenase: mmgC (Pan97_42300).
  myo-Inositol <=> 2,4,6/3,5-Pentahydroxycyclohexanone. myo-Inositol + NAD+ <=> 2,4,6/3,5-Pentahydroxycyclohexanone + NADH + H+ (R01183, EC 1.1.1.18). Catalysed by myo-inositol 2-dehydrogenase / D-chiro-inositol 1-dehydrogenase: iolG_4 (Pan97_19730), afr_2 (Pan97_24320), iolG_14 (Pan97_45530).
  Benzoyl phosphate <=> Benzoate. Benzoyl phosphate + H2O <=> Benzoate + Orthophosphate (R01421, EC 3.6.1.7). Catalysed by acylphosphatase: acyP (Pan97_35040).
  D-Glucuronate <=> D-Fructuronate (R01482, EC 5.3.1.12). Catalysed by glucuronate isomerase: Pan97_44280.
  O-Phospho-L-homoserine <=> L-Threonine. O-Phospho-L-homoserine + H2O <=> L-Threonine + Orthophosphate (R01466, EC 4.2.3.1). Catalysed by threonine synthase: thrC (Pan97_10310).
  L-Homoserine <=> L-Aspartate 4-semialdehyde. L-Homoserine + NAD+ <=> L-Aspartate 4-semialdehyde + NADH + H+ (R01773, EC 1.1.1.3). Catalysed by homoserine dehydrogenase: hom (Pan97_30500).
  L-Homoserine <=> L-Aspartate 4-semialdehyde. L-Homoserine + NADP+ <=> L-Aspartate 4-semialdehyde + NADPH + H+ (R01775, EC 1.1.1.3). Catalysed by homoserine dehydrogenase: hom.
  L-Rhamnulose <=> L-Rhamnulose 1-phosphate. ATP + L-Rhamnulose <=> ADP + L-Rhamnulose 1-phosphate (R03014, EC 2.7.1.5). Catalysed by rhamnulokinase: rhaB (Pan97_37320).
  (S)-Lactate <=> Pyruvate. (S)-Lactate + NAD+ <=> Pyruvate + NADH + H+ (R00703, EC 1.1.1.27). Catalysed by L-lactate dehydrogenase: ldh_1 (Pan97_12060), ldhA_1 (Pan97_25300), ldh_2 (Pan97_35930).
  epsilon-Caprolactone <=> 6-Hydroxyhexanoic acid. epsilon-Caprolactone + H2O <=> 6-Hydroxyhexanoic acid (R03751, EC 3.1.1.17). Catalysed by gluconolactonase: gnl_1, gnl_4, gnl_5.
  LL-2,6-Diaminoheptanedioate <=> meso-2,6-Diaminoheptanedioate (R02735, EC 5.1.1.7). Catalysed by diaminopimelate epimerase: dapF (Pan97_19250).
  meso-2,6-Diaminoheptanedioate <=> L-Lysine. meso-2,6-Diaminoheptanedioate <=> L-Lysine + CO2 (R00451, EC 4.1.1.20). Catalysed by diaminopimelate decarboxylase: lysA (Pan97_53120).
  L-Fuculose 1-phosphate <=> (S)-Lactaldehyde + Glycerone phosphate. L-Fuculose 1-phosphate <=> Glycerone phosphate + (S)-Lactaldehyde (R02262, EC 4.1.2.17). Catalysed by L-fuculose-phosphate aldolase: mtnB_2 (Pan97_35920).
  D-Allose 6-phosphate <=> D-Allulose 6-phosphate (R09030, EC 5.3.1.6). Catalysed by ribose 5-phosphate isomerase B: ywlF_1, ywlF_2, rpiB.
  7-Methyl-3-oxo-6-octenoyl-CoA <=> 5-Methylhex-4-enoyl-CoA + Acetyl-CoA. 7-Methyl-3-oxo-6-octenoyl-CoA + CoA <=> 5-Methylhex-4-enoyl-CoA + Acetyl-CoA (R08091, EC 2.3.1.16). Catalysed by acetyl-CoA acyltransferase: fadA.
  (2E)-5-Methylhexa-2,4-dienoyl-CoA <=> 3-Hydroxy-5-methylhex-4-enoyl-CoA. (2E)-5-Methylhexa-2,4-dienoyl-CoA + H2O <=> 3-Hydroxy-5-methylhex-4-enoyl-CoA (R08093, EC 4.2.1.17). Catalysed by 3-hydroxyacyl-CoA dehydrogenase / enoyl-CoA hydratase / 3-hydroxybutyryl-CoA epimerase / enoyl-CoA isomerase: fadB.
  3-Hydroxy-5-methylhex-4-enoyl-CoA <=> 5-Methyl-3-oxo-4-hexenoyl-CoA. 3-Hydroxy-5-methylhex-4-enoyl-CoA + NAD+ <=> 5-Methyl-3-oxo-4-hexenoyl-CoA + NADH + H+ (R08094, EC 1.1.1.35). Catalysed by 3-hydroxyacyl-CoA dehydrogenase / enoyl-CoA hydratase / 3-hydroxybutyryl-CoA epimerase / enoyl-CoA isomerase: fadB.
  5-Methyl-3-oxo-4-hexenoyl-CoA <=> 3-Methylcrotonyl-CoA. 5-Methyl-3-oxo-4-hexenoyl-CoA + CoA <=> 3-Methylcrotonyl-CoA + Acetyl-CoA (R08095, EC 2.3.1.16). Catalysed by acetyl-CoA acyltransferase: fadA.
  O-Phospho-L-serine <=> 3-Phosphonooxypyruvate. O-Phospho-L-serine + 2-Oxoglutarate <=> 3-Phosphonooxypyruvate + L-Glutamate (R04173, EC 2.6.1.52). Catalysed by phosphoserine aminotransferase: serC (Pan97_10800).
  2,3,4,5-Tetrahydrodipicolinate <=> (2S,4S)-4-Hydroxy-2,3,4,5-tetrahydrodipicolinate. 2,3,4,5-Tetrahydrodipicolinate + NAD+ + H2O <=> (2S,4S)-4-Hydroxy-2,3,4,5-tetrahydrodipicolinate + NADH + H+ (R04198, EC 1.17.1.8). Catalysed by 4-hydroxy-tetrahydrodipicolinate reductase: dapB (Pan97_10300).
  2,3,4,5-Tetrahydrodipicolinate <=> (2S,4S)-4-Hydroxy-2,3,4,5-tetrahydrodipicolinate. 2,3,4,5-Tetrahydrodipicolinate + NADP+ + H2O <=> (2S,4S)-4-Hydroxy-2,3,4,5-tetrahydrodipicolinate + NADPH + H+ (R04199, EC 1.17.1.8). Catalysed by 4-hydroxy-tetrahydrodipicolinate reductase: dapB.
  N-Succinyl-LL-2,6-diaminoheptanedioate <=> N-Succinyl-2-L-amino-6-oxoheptanedioate. N-Succinyl-LL-2,6-diaminoheptanedioate + 2-Oxoglutarate <=> N-Succinyl-2-L-amino-6-oxoheptanedioate + L-Glutamate (R04475, EC 2.6.1.17). Catalysed by acetylornithine/N-succinyldiaminopimelate aminotransferase: argD_2 (Pan97_50550).
  trans-3-Chloro-2-propene-1-ol <=> trans-3-Chloroallyl aldehyde. trans-3-Chloro-2-propene-1-ol + NAD+ <=> trans-3-Chloroallyl aldehyde + NADH + H+ (R05233, EC 1.1.1.1). Catalysed by alcohol dehydrogenase, propanol-preferring: adh_1, adh_2.
  cis-3-Chloro-2-propene-1-ol <=> cis-3-Chloroallyl aldehyde. cis-3-Chloro-2-propene-1-ol + NAD+ <=> cis-3-Chloroallyl aldehyde + NADH + H+ (R05234, EC 1.1.1.1). Catalysed by alcohol dehydrogenase, propanol-preferring: adh_1, adh_2.
  Phenylacetaldehyde <=> Phenylacetic acid. Phenylacetaldehyde + NAD+ + H2O <=> Phenylacetic acid + NADH + H+ (R02536, EC 1.2.1.39). Catalysed by phenylacetaldehyde dehydrogenase: feaB (Pan97_05790).
  Benzoylacetyl-CoA <=> Benzoyl-CoA. Benzoylacetyl-CoA + CoA <=> Benzoyl-CoA + Acetyl-CoA (R05506, EC 2.3.1.16). Catalysed by acetyl-CoA acyltransferase: fadA.
  Phenylpropanoate <=> cis-3-(Carboxy-ethyl)-3,5-cyclo-hexadiene-1,2-diol. Phenylpropanoate + Oxygen + NADH + H+ <=> cis-3-(Carboxy-ethyl)-3,5-cyclo-hexadiene-1,2-diol + NAD+ (R06782, EC 1.14.12.19). Catalysed by 3-phenylpropionate/trans-cinnamate dioxygenase ferredoxin component: carAc.
  1-Hydroxymethylnaphthalene <=> 1-Naphthaldehyde. 1-Hydroxymethylnaphthalene + NAD+ <=> 1-Naphthaldehyde + NADH + H+ (R06917, EC 1.1.1.1). Catalysed by alcohol dehydrogenase, propanol-preferring: adh_1, adh_2.
  (2-Naphthyl)methanol <=> 2-Naphthaldehyde. (2-Naphthyl)methanol + NAD+ <=> 2-Naphthaldehyde + NADH + H+ (R06927, EC 1.1.1.1). Catalysed by alcohol dehydrogenase, propanol-preferring: adh_1, adh_2.
  Trinitrotoluene <=> 4-Hydroxylamino-2,6-dinitrotoluene. Trinitrotoluene + 2 NADPH + 2 H+ <=> 4-Hydroxylamino-2,6-dinitrotoluene + 2 NADP+ + H2O (R08014, EC 1.-.-.-). Catalysed by N-ethylmaleimide reductase: nemA (Pan97_04240).
  Trinitrotoluene <=> 4-Hydroxylamino-2,6-dinitrotoluene. Trinitrotoluene + 2 NADH + 2 H+ <=> 4-Hydroxylamino-2,6-dinitrotoluene + 2 NAD+ + H2O (R08017, EC 1.-.-.-). Catalysed by N-ethylmaleimide reductase: nemA.
  Trinitrotoluene <=> 2-Hydroxylamino-4,6-dinitrotoluene. Trinitrotoluene + 2 NADH + 2 H+ <=> 2-Hydroxylamino-4,6-dinitrotoluene + 2 NAD+ + H2O (R08042, EC 1.-.-.-). Catalysed by N-ethylmaleimide reductase: nemA.
  1D-chiro-Inositol <=> 1-Keto-D-chiro-inositol. 1D-chiro-Inositol + NAD+ <=> 1-Keto-D-chiro-inositol + NADH + H+ (R09951, EC 1.1.1.369). Catalysed by myo-inositol 2-dehydrogenase / D-chiro-inositol 1-dehydrogenase: iolG_4, afr_2, iolG_14.
  1-Keto-D-chiro-inositol <=> 2,4,6/3,5-Pentahydroxycyclohexanone (R09952, EC 5.3.99.11). Catalysed by 2-keto-myo-inositol isomerase: iolI (Pan97_03890).
  2-Aminoethylphosphonate <=> Phosphonoacetaldehyde. 2-Aminoethylphosphonate + Oxygen + H2O <=> Phosphonoacetaldehyde + Ammonia + Hydrogen peroxide (R13389, EC 1.5.3.27). Catalysed by 2-(methylaminoethyl)phosphonate oxidase: soxA_2 (Pan97_29690).
  3,24-Dioxocholest-4-en-26-oyl-CoA <=> 3-Oxochol-4-en-24-oyl-CoA. 3,24-Dioxocholest-4-en-26-oyl-CoA + CoA <=> 3-Oxochol-4-en-24-oyl-CoA + Propanoyl-CoA (R13467, EC 2.3.1.16). Catalysed by acetyl-CoA acyltransferase: fadA.
  3,22-Dioxochol-4-en-24-oyl-CoA <=> 3-Oxopregnene-20-carboxyl-CoA. 3,22-Dioxochol-4-en-24-oyl-CoA + CoA <=> 3-Oxopregnene-20-carboxyl-CoA + Acetyl-CoA (R13471, EC 2.3.1.16). Catalysed by acetyl-CoA acyltransferase: fadA.
  3-[(3aS,4S,5R,7aS)-5-Hydroxy-7a-methyl-1-oxooctahydro-1H-inden-4-yl]-3-oxopropanoyl-CoA <=> (3aS,4S,5R,7aS)-5-Hydroxy-7a-methyl-1-oxooctahydro-1H-indene-4-carboxyl-CoA + Acetyl-CoA. 3-[(3aS,4S,5R,7aS)-5-Hydroxy-7a-methyl-1-oxooctahydro-1H-inden-4-yl]-3-oxopropanoyl-CoA + CoA <=> (3aS,4S,5R,7aS)-5-Hydroxy-7a-methyl-1-oxooctahydro-1H-indene-4-carboxyl-CoA + Acetyl-CoA (R13479, EC 2.3.1.16). Catalysed by acetyl-CoA acyltransferase: fadA.
  9-Carboxy-6-methyl-3,7-dioxononanoyl-CoA <=> 7-Carboxy-4-methyl-5-oxoheptanoyl-CoA. 9-Carboxy-6-methyl-3,7-dioxononanoyl-CoA + CoA <=> 7-Carboxy-4-methyl-5-oxoheptanoyl-CoA + Acetyl-CoA (R13483, EC 2.3.1.16). Catalysed by acetyl-CoA acyltransferase: fadA.

[Other genes on the map]
  adhA_2 (Pan97_30250): putative formaldehyde dehydrogenase AdhA [K22969; EC 1.1.1.47]

[Modules complete in this genome]
  Ectoine biosynthesis, aspartate => ectoine (M00033)
  Pentose phosphate pathway (Pentose phosphate cycle) (M00004)
  Pentose phosphate pathway, oxidative phase, glucose-6P => ribulose-5P (M00006)
  Pentose phosphate pathway, non-oxidative phase, fructose-6P => ribose-5P (M00007)
  Assimilatory sulfate reduction, sulfate => H2S (M00176)
  Phosphate acetyltransferase-acetate kinase pathway, acetyl-CoA => acetate (M00579)
  CAM (Crassulacean acid metabolism), dark (M00168)

[Related pathways]
  Glycolysis / Gluconeogenesis; Citrate cycle (TCA cycle); Pentose phosphate pathway; Fructose and mannose metabolism; Ascorbate and aldarate metabolism; Purine metabolism; Glycine, serine and threonine metabolism; Lysine biosynthesis; Lysine degradation; Tyrosine metabolism; Phenylalanine metabolism; Benzoate degradation; Phosphonate and phosphinate metabolism; Inositol phosphate metabolism; Pyruvate metabolism; Chloroalkane and chloroalkene degradation; Naphthalene degradation; Aminobenzoate degradation; Glyoxylate and dicarboxylate metabolism; Nitrotoluene degradation; Methane metabolism; Carbon fixation by Calvin cycle; Other carbon fixation pathways; Vitamin B6 metabolism; Nicotinate and nicotinamide metabolism; Pinene, camphor and geraniol degradation; Nitrogen metabolism; Sulfur metabolism; Caprolactam degradation
